Metabolic pathways - Burkholderia arboris (part 4 of 11)
KEGG pathway bari01100
Organism: Burkholderia arboris (Prokaryotes > Bacteria > Betaproteobacteria > Burkholderia)
Projected from a reference pathway through KEGG orthologs, so not all of it need apply to this organism.

ADP-LDmanHep biosynthesis, sedoheptulose-7P => ADP-LDmanHep (module M00064, complete in this genome):
Step 4: D-glycero-beta-D-manno-Heptose 1-phosphate <=> ADP-D-glycero-beta-D-manno-heptose. ATP + D-glycero-beta-D-manno-Heptose 1-phosphate <=> Diphosphate + ADP-D-glycero-beta-D-manno-heptose (R05644, EC 2.7.7.70). Catalysed by D-glycero-beta-D-manno-heptose 1-phosphate adenylyltransferase: rfaE2 (NLX30_16750).
Step 5: ADP-D-glycero-beta-D-manno-heptose <=> ADP-L-glycero-beta-D-manno-heptose (R05176, EC 5.1.3.20). Catalysed by ADP-L-glycero-D-manno-heptose 6-epimerase: rfaD (NLX30_05360).

Tyrosine degradation, tyrosine => homogentisate (module M00044, complete in this genome):
Step 1: L-Tyrosine <=> 3-(4-Hydroxyphenyl)pyruvate. L-Tyrosine + 2-Oxoglutarate <=> 3-(4-Hydroxyphenyl)pyruvate + L-Glutamate (R00734, EC 2.6.1.57, 2.6.1.9). Catalysed by histidinol-phosphate aminotransferase: hisC, NLX30_35820; aromatic-amino-acid transaminase: NLX30_12980, NLX30_31165.
Step 2: 3-(4-Hydroxyphenyl)pyruvate <=> Homogentisate. 3-(4-Hydroxyphenyl)pyruvate + Oxygen <=> Homogentisate + CO2 (R02521, EC 1.13.11.27). Catalysed by 4-hydroxyphenylpyruvate dioxygenase: hppD (NLX30_01390), NLX30_30900.
Step 3: Homogentisate <=> 4-Maleylacetoacetate. Homogentisate + Oxygen <=> 4-Maleylacetoacetate (R02519, EC 1.13.11.5). Catalysed by homogentisate 1,2-dioxygenase: hmgA (NLX30_04020).
Step 4: 4-Maleylacetoacetate <=> 4-Fumarylacetoacetate (R03181, EC 5.2.1.2). Catalysed by maleylacetoacetate isomerase: maiA (NLX30_16255), maiA (NLX30_32275).
Step 5: 4-Fumarylacetoacetate <=> Acetoacetate + Fumarate. Acetoacetate + Fumarate <=> 4-Fumarylacetoacetate + H2O (R01364, EC 3.7.1.2). Catalysed by fumarylacetoacetase: fahA (NLX30_04025); fumarylacetoacetate (FAA) hydrolase: NLX30_16775.

Histidine degradation, histidine => N-formiminoglutamate => glutamate (module M00045, complete in this genome):
Step 1: L-Histidine <=> Urocanate. L-Histidine <=> Urocanate + Ammonia (R01168, EC 4.3.1.3). Catalysed by histidine ammonia-lyase: hutH (NLX30_12680), NLX30_21970.
Step 2: Urocanate <=> 4-Imidazolone-5-propanoate. 4-Imidazolone-5-propanoate <=> Urocanate + H2O (R02914, EC 4.2.1.49). Catalysed by urocanate hydratase: NLX30_12670, NLX30_21960.
Step 3: 4-Imidazolone-5-propanoate <=> N-Formimino-L-glutamate. 4-Imidazolone-5-propanoate + H2O <=> N-Formimino-L-glutamate (R02288, EC 3.5.2.7). Catalysed by imidazolonepropionase: hutI (NLX30_12660).
Step 4: N-Formimino-L-glutamate <=> N-Formyl-L-glutamate. N-Formimino-L-glutamate + H2O <=> N-Formyl-L-glutamate + Ammonia (R02286, EC 3.5.3.13). Catalysed by formimidoylglutamate deiminase: NLX30_12655.
Step 5: N-Formyl-L-glutamate <=> L-Glutamate. N-Formyl-L-glutamate + H2O <=> Formate + L-Glutamate (R00525, EC 3.5.1.68). Catalysed by N-formylglutamate deformylase: hutG (NLX30_12650).

Pantothenate biosynthesis, valine/L-aspartate => pantothenate (module M00119, complete in this genome):
Step 1: L-Valine <=> 3-Methyl-2-oxobutanoic acid. Reaction R01214 (NLX30_15345), as in step 5 of module M00019.
Step 2: 3-Methyl-2-oxobutanoic acid <=> 2-Dehydropantoate. 5,10-Methylenetetrahydrofolate + 3-Methyl-2-oxobutanoic acid + H2O <=> Tetrahydrofolate + 2-Dehydropantoate (R01226, EC 2.1.2.11). Catalysed by 3-methyl-2-oxobutanoate hydroxymethyltransferase: panB (NLX30_03660), panB (NLX30_20550).
Step 3: 2-Dehydropantoate <=> (R)-Pantoate. (R)-Pantoate + NADP+ <=> 2-Dehydropantoate + NADPH + H+ (R02472, EC 1.1.1.169). Catalysed by 2-dehydropantoate 2-reductase: NLX30_11295, NLX30_14880, NLX30_15095, panE (NLX30_27255).
Step 4: New starting compound: L-Aspartate <=> beta-Alanine. L-Aspartate <=> beta-Alanine + CO2 (R00489, EC 4.1.1.11). Catalysed by aspartate 1-decarboxylase: NLX30_14385.
Step 5: (R)-Pantoate + beta-Alanine <=> Pantothenate. ATP + (R)-Pantoate + beta-Alanine <=> AMP + Diphosphate + Pantothenate (R02473, EC 6.3.2.1). Catalysed by pantoate--beta-alanine ligase: panC (NLX30_14380).

Coenzyme A biosynthesis, pantothenate => CoA (module M00120, complete in this genome):
Step 1: Pantothenate <=> D-4'-Phosphopantothenate. ATP + Pantothenate <=> ADP + D-4'-Phosphopantothenate (R03018, EC 2.7.1.33). Catalysed by type III pantothenate kinase: NLX30_16740.
Step 2: D-4'-Phosphopantothenate <=> (R)-4'-Phosphopantothenoyl-L-cysteine. CTP + D-4'-Phosphopantothenate + L-Cysteine <=> CMP + Diphosphate + (R)-4'-Phosphopantothenoyl-L-cysteine (R04231, EC 6.3.2.5). Catalysed by phosphopantothenoylcysteine decarboxylase / phosphopantothenate---cysteine ligase: coaBC (NLX30_14745).
Step 3: (R)-4'-Phosphopantothenoyl-L-cysteine <=> Pantetheine 4'-phosphate. (R)-4'-Phosphopantothenoyl-L-cysteine <=> Pantetheine 4'-phosphate + CO2 (R03269, EC 4.1.1.36). Catalysed by phosphopantothenoylcysteine decarboxylase / phosphopantothenate---cysteine ligase: coaBC.
Step 4: Pantetheine 4'-phosphate <=> Dephospho-CoA. ATP + Pantetheine 4'-phosphate <=> Diphosphate + Dephospho-CoA (R03035, EC 2.7.7.3). Catalysed by pantetheine-phosphate adenylyltransferase: coaD (NLX30_16240).
Step 5: Dephospho-CoA <=> CoA. ATP + Dephospho-CoA <=> ADP + CoA (R00130, EC 2.7.1.24). Catalysed by dephospho-CoA kinase: coaE (NLX30_02730).

Biotin biosynthesis, pimeloyl-ACP/CoA => biotin (module M00123, complete in this genome):
Step 1: Pimeloyl-[acyl-carrier protein] <=> 8-Amino-7-oxononanoate. Pimeloyl-[acyl-carrier protein] + L-Alanine <=> 8-Amino-7-oxononanoate + Acyl-carrier protein + CO2 (R10124, EC 2.3.1.47). Catalysed by 8-amino-7-oxononanoate synthase: bioF (NLX30_16875).
Step 2: New starting compound: Pimeloyl-CoA <=> 8-Amino-7-oxononanoate. Pimeloyl-CoA + L-Alanine <=> 8-Amino-7-oxononanoate + CoA + CO2 (R03210, EC 2.3.1.47). Catalysed by 8-amino-7-oxononanoate synthase: bioF.
Step 3: 8-Amino-7-oxononanoate <=> 7,8-Diaminononanoate. S-Adenosyl-L-methionine + 8-Amino-7-oxononanoate <=> S-Adenosyl-4-methylthio-2-oxobutanoate + 7,8-Diaminononanoate (R03231, EC 2.6.1.62). Catalysed by adenosylmethionine---8-amino-7-oxononanoate aminotransferase: bioA (NLX30_16870).
Step 4: 7,8-Diaminononanoate <=> Dethiobiotin. ATP + 7,8-Diaminononanoate + CO2 <=> ADP + Orthophosphate + Dethiobiotin (R03182, EC 6.3.3.3). Catalysed by dethiobiotin synthetase: bioD (NLX30_16880).
Step 5: Dethiobiotin <=> Biotin. Dethiobiotin + Sulfur donor + 2 S-Adenosyl-L-methionine + 2 e- + 2 H+ <=> Biotin + 2 L-Methionine + 2 5'-Deoxyadenosine (R01078, EC 2.8.1.6). Catalysed by biotin synthase: bioB (NLX30_16885).

Homoprotocatechuate degradation, homoprotocatechuate => 2-oxohept-3-enedioate (module M00533, complete in this genome):
Step 1: 3,4-Dihydroxyphenylacetate <=> 2-Hydroxy-5-carboxymethylmuconate semialdehyde. 3,4-Dihydroxyphenylacetate + Oxygen <=> 2-Hydroxy-5-carboxymethylmuconate semialdehyde (R03303, EC 1.13.11.15). Catalysed by 3,4-dihydroxyphenylacetate 2,3-dioxygenase: hpaD (NLX30_31755).
Step 2: 2-Hydroxy-5-carboxymethylmuconate semialdehyde <=> 5-Carboxymethyl-2-hydroxymuconate. 2-Hydroxy-5-carboxymethylmuconate semialdehyde + NAD+ + H2O <=> 5-Carboxymethyl-2-hydroxymuconate + NADH + H+ (R04418, EC 1.2.1.60). Catalysed by 5-carboxymethyl-2-hydroxymuconic-semialdehyde dehydrogenase: hpaE (NLX30_31760).
Step 3: 5-Carboxymethyl-2-hydroxymuconate <=> 5-Carboxy-2-oxohept-3-enedioate (R04379, EC 5.3.3.10). Catalysed by 5-carboxymethyl-2-hydroxymuconate isomerase: NLX30_31750.
Step 4: 5-Carboxy-2-oxohept-3-enedioate <=> 2-Hydroxyhepta-2,4-dienedioate. 5-Carboxy-2-oxohept-3-enedioate <=> 2-Hydroxyhepta-2,4-dienedioate + CO2 (R04380, EC 4.1.1.68). Catalysed by 5-oxopent-3-ene-1,2,5-tricarboxylate decarboxylase / 2-hydroxyhepta-2,4-diene-1,7-dioate isomerase: NLX30_31765, NLX30_31770.
Step 5: 2-Hydroxyhepta-2,4-dienedioate <=> 2-Oxohept-3-enedioate. 2-Oxohept-3-enedioate <=> 2-Hydroxyhepta-2,4-dienedioate (R04134, EC 5.3.3.-). Catalysed by 5-oxopent-3-ene-1,2,5-tricarboxylate decarboxylase / 2-hydroxyhepta-2,4-diene-1,7-dioate isomerase: NLX30_31765, NLX30_31770.

Galactonate degradation, De Ley-Doudoroff pathway, galactonate => glycerate-3P (module M00552, complete in this genome):
Step 1: D-Galactonate <=> 2-Dehydro-3-deoxy-D-galactonate. D-Galactonate <=> 2-Dehydro-3-deoxy-D-galactonate + H2O (R03033, EC 4.2.1.6). Catalysed by galactonate dehydratase: dgoD (NLX30_15520), NLX30_21130, dgoD (NLX30_38725).
Step 2: 2-Dehydro-3-deoxy-D-galactonate <=> 2-Dehydro-3-deoxy-6-phospho-D-galactonate. ATP + 2-Dehydro-3-deoxy-D-galactonate <=> ADP + 2-Dehydro-3-deoxy-6-phospho-D-galactonate (R03387, EC 2.7.1.58). Catalysed by 2-dehydro-3-deoxygalactonokinase: NLX30_02940, NLX30_38700.
Step 3: 2-Dehydro-3-deoxy-6-phospho-D-galactonate <=> D-Glyceraldehyde 3-phosphate. 2-Dehydro-3-deoxy-6-phospho-D-galactonate <=> Pyruvate + D-Glyceraldehyde 3-phosphate (R01064, EC 4.1.2.21). Catalysed by 2-dehydro-3-deoxyphosphogalactonate aldolase: NLX30_02945.
Step 4: D-Glyceraldehyde 3-phosphate <=> 3-Phospho-D-glyceroyl phosphate. Reaction R01061 (gap), as in step 5 of module M00003.
Step 5: 3-Phospho-D-glyceroyl phosphate <=> 3-Phospho-D-glycerate. Reaction R01512 (NLX30_15330), as in step 4 of module M00003.

Arginine succinyltransferase pathway, arginine => glutamate (module M00879, complete in this genome):
Step 1: L-Arginine <=> N2-Succinyl-L-arginine. Succinyl-CoA + L-Arginine <=> CoA + N2-Succinyl-L-arginine (R00832, EC 2.3.1.109). Catalysed by arginine N-succinyltransferase: aruF (NLX30_06035), astA (NLX30_06040).
Step 2: N2-Succinyl-L-arginine <=> N2-Succinyl-L-ornithine. N2-Succinyl-L-arginine + 2 H2O <=> N2-Succinyl-L-ornithine + CO2 + 2 Ammonia (R04189, EC 3.5.3.23). Catalysed by succinylarginine dihydrolase: astB (NLX30_06050).
Step 3: N2-Succinyl-L-ornithine <=> N-Succinyl-L-glutamate 5-semialdehyde. N2-Succinyl-L-ornithine + 2-Oxoglutarate <=> N-Succinyl-L-glutamate 5-semialdehyde + L-Glutamate (R04217, EC 2.6.1.81). Catalysed by succinylornithine aminotransferase: NLX30_06030.
Step 4: N-Succinyl-L-glutamate 5-semialdehyde <=> N-Succinyl-L-glutamate. N-Succinyl-L-glutamate 5-semialdehyde + NAD+ + H2O <=> N-Succinyl-L-glutamate + NADH + H+ (R05049, EC 1.2.1.71). Catalysed by succinylglutamic semialdehyde dehydrogenase: astD (NLX30_06045).
Step 5: N-Succinyl-L-glutamate <=> L-Glutamate. N-Succinyl-L-glutamate + H2O <=> L-Glutamate + Succinate (R00411, EC 3.5.1.96). Catalysed by succinylglutamate desuccinylase: astE (NLX30_06055).

Molybdenum cofactor biosynthesis, GTP => molybdenum cofactor (module M00880, complete in this genome):
Step 1: GTP <=> (8S)-3',8-Cyclo-7,8-dihydroguanosine 5'-triphosphate. GTP + S-Adenosyl-L-methionine + Reduced acceptor <=> (8S)-3',8-Cyclo-7,8-dihydroguanosine 5'-triphosphate + 5'-Deoxyadenosine + L-Methionine + Acceptor (R09394, EC 4.1.99.22). Catalysed by GTP 3',8-cyclase: moaA (NLX30_05655), moaA (NLX30_38545).
Step 2: (8S)-3',8-Cyclo-7,8-dihydroguanosine 5'-triphosphate <=> Precursor Z. (8S)-3',8-Cyclo-7,8-dihydroguanosine 5'-triphosphate + H2O <=> Precursor Z + Diphosphate (R11372, EC 4.6.1.17). Catalysed by cyclic pyranopterin monophosphate synthase: moaC (NLX30_15380).
Step 3: Precursor Z <=> Molybdopterin. Precursor Z + 2 Thiocarboxy-[sulfur-carrier protein] <=> Molybdopterin + 2 Sulfur-carrier protein (R09395, EC 2.8.1.12). Catalysed by molybdopterin synthase catalytic subunit: NLX30_10890, NLX30_38550.
Step 4: Molybdopterin <=> Adenylated molybdopterin. ATP + Molybdopterin <=> Diphosphate + Adenylated molybdopterin (R09726, EC 2.7.7.75). Catalysed by molybdopterin adenylyltransferase: mog (NLX30_05495).
Step 5: Adenylated molybdopterin <=> Molybdoenzyme molybdenum cofactor. Adenylated molybdopterin + Molybdate <=> Molybdoenzyme molybdenum cofactor + AMP + H2O (R09735, EC 2.10.1.1). Catalysed by molybdopterin molybdotransferase: NLX30_05645, NLX30_10900, NLX30_38540, NLX30_38605.

Adenine ribonucleotide biosynthesis, IMP => ADP,ATP (module M00049, complete in this genome):
Step 1: IMP <=> N6-(1,2-Dicarboxyethyl)-AMP. GTP + IMP + L-Aspartate <=> GDP + Orthophosphate + N6-(1,2-Dicarboxyethyl)-AMP (R01135, EC 6.3.4.4). Catalysed by adenylosuccinate synthase: NLX30_10640, NLX30_34570.
Step 2: N6-(1,2-Dicarboxyethyl)-AMP <=> AMP. N6-(1,2-Dicarboxyethyl)-AMP <=> Fumarate + AMP (R01083, EC 4.3.2.2). Catalysed by adenylosuccinate lyase: purB.
Step 3: AMP <=> ADP. ATP + AMP <=> 2 ADP (R00127, EC 2.7.4.3). Catalysed by adenylate kinase: adk (NLX30_14925).
Step 4: ADP <=> ATP. ATP + NDP <=> ADP + Nucleoside triphosphate (R00331, EC 2.7.4.6). Catalysed by nucleoside-diphosphate kinase: ndk.

Polyamine biosynthesis, arginine => agmatine => putrescine => spermidine (module M00133, complete in this genome):
Step 1: L-Arginine <=> Agmatine. L-Arginine <=> Agmatine + CO2 (R00566, EC 4.1.1.19). Catalysed by arginine decarboxylase: NLX30_14320, NLX30_33215.
Step 2: Agmatine <=> Putrescine. Agmatine + H2O <=> Putrescine + Urea (R01157, EC 3.5.3.11). Catalysed by agmatinase: speB (NLX30_06415), speB (NLX30_28340), NLX30_35405.
Step 3: New starting compound: S-Adenosyl-L-methionine <=> S-Adenosylmethioninamine. S-Adenosyl-L-methionine + H+ <=> S-Adenosylmethioninamine + CO2 (R00178, EC 4.1.1.50). Catalysed by S-adenosylmethionine decarboxylase: speD (NLX30_26885).
Step 4: S-Adenosylmethioninamine + Putrescine <=> Spermidine. S-Adenosylmethioninamine + Putrescine <=> 5'-Methylthioadenosine + Spermidine (R01920, EC 2.5.1.16). Catalysed by spermidine synthase: speE (NLX30_03035), NLX30_26860, NLX30_37995.

CMP-KDO biosynthesis, ribulose-5P => CMP-KDO (module M00063, complete in this genome):
Step 1: D-Ribulose 5-phosphate <=> D-Arabinose 5-phosphate. D-Arabinose 5-phosphate <=> D-Ribulose 5-phosphate (R01530, EC 5.3.1.13). Catalysed by arabinose-5-phosphate isomerase: NLX30_16130.
Step 2: D-Arabinose 5-phosphate <=> 3-Deoxy-D-manno-octulosonate 8-phosphate. 3-Deoxy-D-manno-octulosonate 8-phosphate + Orthophosphate <=> Phosphoenolpyruvate + D-Arabinose 5-phosphate + H2O (R03254, EC 2.5.1.55). Catalysed by 2-dehydro-3-deoxyphosphooctonate aldolase (KDO 8-P synthase): kdsA (NLX30_12340).
Step 3: 3-Deoxy-D-manno-octulosonate 8-phosphate <=> 3-Deoxy-D-manno-octulosonate. 3-Deoxy-D-manno-octulosonate 8-phosphate + H2O <=> 3-Deoxy-D-manno-octulosonate + Orthophosphate (R03350, EC 3.1.3.45). Catalysed by 3-deoxy-D-manno-octulosonate 8-phosphate phosphatase (KDO 8-P phosphatase): NLX30_16135.
Step 4: 3-Deoxy-D-manno-octulosonate <=> CMP-3-deoxy-D-manno-octulosonate. CTP + 3-Deoxy-D-manno-octulosonate <=> Diphosphate + CMP-3-deoxy-D-manno-octulosonate (R03351, EC 2.7.7.38). Catalysed by 3-deoxy-manno-octulosonate cytidylyltransferase (CMP-KDO synthetase): kdsB (NLX30_14920).

Entner-Doudoroff pathway, glucose-6P => glyceraldehyde-3P + pyruvate (module M00008, complete in this genome):
Step 1: beta-D-Glucose 6-phosphate <=> D-Glucono-1,5-lactone 6-phosphate. Reaction R02736 (zwf), as in step 1 of module M00004.
Step 2: D-Glucono-1,5-lactone 6-phosphate <=> 6-Phospho-D-gluconate. Reaction R02035 (pgl, NLX30_12765, NLX30_13575, NLX30_28545, NLX30_35855), as in step 2 of module M00004.
Step 3: 6-Phospho-D-gluconate <=> 2-Dehydro-3-deoxy-6-phospho-D-gluconate. 6-Phospho-D-gluconate <=> 2-Dehydro-3-deoxy-6-phospho-D-gluconate + H2O (R02036, EC 4.2.1.12). Catalysed by phosphogluconate dehydratase: edd (NLX30_03160).
Step 4: 2-Dehydro-3-deoxy-6-phospho-D-gluconate <=> D-Glyceraldehyde 3-phosphate + Pyruvate (R05605, EC 4.1.2.14). Catalysed by 2-dehydro-3-deoxyphosphogluconate aldolase / (4S)-4-hydroxy-2-oxoglutarate aldolase: eda (NLX30_03165).

Assimilatory sulfate reduction, sulfate => H2S (module M00176, complete in this genome):
Step 1: Sulfate <=> Adenylyl sulfate. ATP + Sulfate <=> Diphosphate + Adenylyl sulfate (R00529, EC 2.7.7.4). Catalysed by bifunctional enzyme CysN/CysC: cysN (NLX30_12750); sulfate adenylyltransferase subunit 1: NLX30_14535; sulfate adenylyltransferase subunit 2: cysD (NLX30_12745), cysD (NLX30_14540).
Step 2: Adenylyl sulfate <=> 3'-Phosphoadenylyl sulfate. ATP + Adenylyl sulfate <=> ADP + 3'-Phosphoadenylyl sulfate (R00509, EC 2.7.1.25). Catalysed by adenylylsulfate kinase: cysC (NLX30_12630); bifunctional enzyme CysN/CysC: cysN.
Step 3: 3'-Phosphoadenylyl sulfate <=> Sulfite. Thioredoxin + 3'-Phosphoadenylyl sulfate <=> Thioredoxin disulfide + Sulfite + Adenosine 3',5'-bisphosphate (R02021, EC 1.8.4.8). Catalysed by phosphoadenosine phosphosulfate reductase: NLX30_14545.
Step 4: Sulfite <=> Hydrogen sulfide. Hydrogen sulfide + 3 NADP+ + 3 H2O <=> Sulfite + 3 NADPH + 3 H+ (R00858, EC 1.8.1.2). Catalysed by sulfite reductase (NADPH) flavoprotein alpha-component: NLX30_29720; sulfite reductase (NADPH) hemoprotein beta-component: NLX30_14555, NLX30_29800.

Glycine cleavage system (module M00621, complete in this genome):
Step 1: Glycine + Lipoylprotein <=> [Protein]-S8-aminomethyldihydrolipoyllysine + CO2 (R03425, EC 1.4.4.2). Catalysed by glycine cleavage system P protein (glycine dehydrogenase): gcvP (NLX30_00705).
Step 2: [Protein]-S8-aminomethyldihydrolipoyllysine + Tetrahydrofolate <=> Dihydrolipoylprotein + 5,10-Methylenetetrahydrofolate + Ammonia (R04125, EC 2.1.2.10). Catalysed by glycine cleavage system T protein (aminomethyltransferase): gcvT (NLX30_00715).
Step 3: Dihydrolipoylprotein <=> Lipoylprotein. Dihydrolipoylprotein + NAD+ <=> Lipoylprotein + NADH + H+ (R03815, EC 1.8.1.4). Catalysed by dihydrolipoyl dehydrogenase: lpdA.
Step 4: From the substrate of step 2: Glycine + Tetrahydrofolate <=> Ammonia + 5,10-Methylenetetrahydrofolate. Glycine + Tetrahydrofolate + NAD+ <=> 5,10-Methylenetetrahydrofolate + Ammonia + CO2 + NADH + H+ (R01221, EC 1.4.1.27). Catalysed by glycine cleavage system P protein (glycine dehydrogenase): gcvP; dihydrolipoyl dehydrogenase: lpdA; glycine cleavage system T protein (aminomethyltransferase): gcvT; glycine cleavage system H protein: gcvH (NLX30_00710).

Catechol ortho-cleavage, catechol => 3-oxoadipate (module M00568, complete in this genome):
Step 1: Catechol <=> cis,cis-Muconate. Catechol + Oxygen <=> cis,cis-Muconate (R00817, EC 1.13.11.1). Catalysed by catechol 1,2-dioxygenase: catA (NLX30_18635), catA (NLX30_38120).
Step 2: cis,cis-Muconate <=> (S)-5-Oxo-2,5-dihydrofuran-2-acetate (R06989, EC 5.5.1.1). Catalysed by muconate cycloisomerase: NLX30_18630, NLX30_38125.
Step 3: (S)-5-Oxo-2,5-dihydrofuran-2-acetate <=> 2-Oxo-2,3-dihydrofuran-5-acetate (R06990, EC 5.3.3.4). Catalysed by muconolactone D-isomerase: catC (NLX30_18640).
Step 4: 2-Oxo-2,3-dihydrofuran-5-acetate <=> 3-Oxoadipate. 2-Oxo-2,3-dihydrofuran-5-acetate + H2O <=> 3-Oxoadipate (R02991, EC 3.1.1.24). Catalysed by 3-oxoadipate enol-lactonase: pcaD (NLX30_22535).

Leucine biosynthesis, 2-oxoisovalerate => 2-oxoisocaproate (module M00432, complete in this genome):
Step 1: 3-Methyl-2-oxobutanoic acid + Acetyl-CoA <=> alpha-Isopropylmalate. alpha-Isopropylmalate + CoA <=> Acetyl-CoA + 3-Methyl-2-oxobutanoic acid + H2O (R01213, EC 2.3.3.13). Catalysed by 2-isopropylmalate synthase: NLX30_13250, leuA (NLX30_16265), leuA (NLX30_21665).
Step 2: alpha-Isopropylmalate => (2R,3S)-3-Isopropylmalate. alpha-Isopropylmalate <=> 2-Isopropylmaleate + H2O (R03968, EC 4.2.1.33). Catalysed by 3-isopropylmalate/(R)-2-methylmalate dehydratase large subunit: leuC (NLX30_33515); 3-isopropylmalate/(R)-2-methylmalate dehydratase small subunit: leuD (NLX30_33505). Then: (2R,3S)-3-Isopropylmalate <=> 2-Isopropylmaleate + H2O (R04001, EC 4.2.1.33). Catalysed by 3-isopropylmalate/(R)-2-methylmalate dehydratase large subunit: leuC; 3-isopropylmalate/(R)-2-methylmalate dehydratase small subunit: leuD.
Step 3: (2R,3S)-3-Isopropylmalate <=> 4-Methyl-2-oxopentanoate. (2R,3S)-3-Isopropylmalate + NAD+ <=> (2S)-2-Isopropyl-3-oxosuccinate + NADH + H+ (R04426, EC 1.1.1.85). Catalysed by 3-isopropylmalate dehydrogenase: leuB (NLX30_33500). Then: 4-Methyl-2-oxopentanoate + CO2 <=> (2S)-2-Isopropyl-3-oxosuccinate (R01652). Non-enzymatic.

Fatty acid biosynthesis, initiation (module M00082, complete in this genome):
Step 1: Acetyl-CoA <=> Malonyl-CoA. ATP + Acetyl-CoA + HCO3- <=> ADP + Orthophosphate + Malonyl-CoA (R00742, EC 6.4.1.2). Catalysed by acetyl-CoA carboxylase, biotin carboxylase subunit: accC (NLX30_02875), NLX30_16910; acetyl-CoA carboxylase carboxyl transferase subunit alpha: NLX30_12110; acetyl-CoA carboxylase carboxyl transferase subunit beta: accD (NLX30_33445); acetyl-CoA carboxylase biotin carboxyl carrier protein: accB (NLX30_02880), NLX30_16905.
Step 2: Malonyl-CoA <=> Malonyl-[acyl-carrier protein]. Malonyl-CoA + Acyl-carrier protein <=> CoA + Malonyl-[acyl-carrier protein] (R01626, EC 2.3.1.39). Catalysed by [acyl-carrier-protein] S-malonyltransferase: fabD (NLX30_05715), NLX30_06585.
Step 3: From the substrate of step 1: Acetyl-CoA <=> Acetyl-[acyl-carrier protein]. Reaction R01624. No gene is listed for this step.
Step 4: Acetyl-[acyl-carrier protein] + Malonyl-[acyl-carrier protein] <=> Acetoacetyl-[acp]. Reaction R04355 (NLX30_16030, fabF), as in step 1 of module M00083.
* Alternative to steps 3-4: Acetyl-CoA + Malonyl-[acyl-carrier protein] <=> Acetoacetyl-[acp]. Acetyl-CoA + Malonyl-[acyl-carrier protein] <=> Acetoacetyl-[acp] + CoA + CO2 (R10707, EC 2.3.1.180). Catalysed by 3-oxoacyl-[acyl-carrier-protein] synthase III: NLX30_05710, NLX30_36105.

Pyrrolnitrin biosynthesis, tryptophan => pyrrolnitrin (module M00790, complete in this genome):
Step 1: L-Tryptophan <=> 7-Chloro-L-tryptophan. L-Tryptophan + FADH2 + Cl- + Oxygen + H+ <=> 7-Chloro-L-tryptophan + FAD + 2 H2O (R09570, EC 1.14.19.9). Catalysed by tryptophan 7-halogenase: NLX30_39220.
Step 2: 7-Chloro-L-tryptophan <=> Monodechloroaminopyrrolnitrin. 7-Chloro-L-tryptophan + Oxygen <=> Monodechloroaminopyrrolnitrin + CO2 + 2 H2O (R11105). Catalysed by monodechloroaminopyrrolnitrin synthase: NLX30_39215.
Step 3: Monodechloroaminopyrrolnitrin <=> Aminopyrrolnitrin. Monodechloroaminopyrrolnitrin + FADH2 + Cl- + Oxygen + H+ <=> Aminopyrrolnitrin + FAD + 2 H2O (R11106, EC 1.14.19.-). Catalysed by tetracycline 7-halogenase / FADH2 O2-dependent halogenase: NLX30_39210.
Step 4: Aminopyrrolnitrin <=> Pyrrolnitrin. Aminopyrrolnitrin + 2 NADPH + 2 Oxygen + 2 H+ <=> Pyrrolnitrin + 2 NADP+ + 2 H2O (R11107, EC 1.14.13.-). Catalysed by aminopyrrolnitrin oxygenase: NLX30_39205.

dTDP-L-Rha biosynthesis, Glc-1P => dTDP-L-Rha (module M00793, complete in this genome):
Step 1: D-Glucose 1-phosphate <=> dTDP-glucose. dTTP + D-Glucose 1-phosphate <=> Diphosphate + dTDP-glucose (R02328, EC 2.7.7.24). Catalysed by glucose-1-phosphate thymidylyltransferase: rfbA (NLX30_04300).
Step 2: dTDP-glucose <=> dTDP-4-oxo-6-deoxy-D-glucose. dTDP-glucose <=> dTDP-4-oxo-6-deoxy-D-glucose + H2O (R06513, EC 4.2.1.46). Catalysed by dTDP-glucose 4,6-dehydratase: rfbB (NLX30_04295).
Step 3: dTDP-4-oxo-6-deoxy-D-glucose <=> dTDP-4-dehydro-beta-L-rhamnose (R06514, EC 5.1.3.13). Catalysed by dTDP-4-dehydrorhamnose 3,5-epimerase: rfbC (NLX30_04305).
Step 4: dTDP-4-dehydro-beta-L-rhamnose <=> dTDP-L-rhamnose. dTDP-L-rhamnose + NADP+ <=> dTDP-4-dehydro-beta-L-rhamnose + NADPH + H+ (R02777, EC 1.1.1.133). Catalysed by dTDP-4-dehydrorhamnose reductase: rfbD (NLX30_04310), NLX30_35280.

Lipoic acid biosynthesis, plants and bacteria, octanoyl-ACP => dihydrolipoyl-E2/H (module M00881, complete in this genome):
Step 1: Octanoyl-[acp] <=> [Lipoyl-carrier protein E2]-N6-octanoyl-L-lysine. Octanoyl-[acp] + Lipoyl-carrier protein E2 <=> [Lipoyl-carrier protein E2]-N6-octanoyl-L-lysine + Acyl-carrier protein (R12427, EC 2.3.1.181). Catalysed by lipoyl(octanoyl) transferase: lipB (NLX30_16655).
Step 2: [Lipoyl-carrier protein E2]-N6-octanoyl-L-lysine <=> Enzyme N6-(dihydrolipoyl)lysine. [Lipoyl-carrier protein E2]-N6-octanoyl-L-lysine + [Fe-S] cluster scaffold protein carrying a [4Fe-4S]2+ cluster + 2 S-Adenosyl-L-methionine + 2 Reduced [2Fe-2S] ferredoxin + 8 H+ <=> Enzyme N6-(dihydrolipoyl)lysine + [Fe-S] cluster scaffold protein + 2 Hydrogen sulfide + 4 Fe2+ + 2 L-Methionine + 2 5'-Deoxyadenosine + 2 Oxidized [2Fe-2S] ferredoxin (R12423, EC 2.8.1.8). Catalysed by lipoyl synthase: lipA (NLX30_10820), lipA (NLX30_16650).
Step 3: From the substrate of step 1: Octanoyl-[acp] <=> [Glycine cleavage system H]-N6-octanoyl-L-lysine. Octanoyl-[acp] + Glycine cleavage system H <=> [Glycine cleavage system H]-N6-octanoyl-L-lysine + Acyl-carrier protein (R12428, EC 2.3.1.181). Catalysed by lipoyl(octanoyl) transferase: lipB.
Step 4: [Glycine cleavage system H]-N6-octanoyl-L-lysine <=> Dihydrolipoylprotein. [Glycine cleavage system H]-N6-octanoyl-L-lysine + [Fe-S] cluster scaffold protein carrying a [4Fe-4S]2+ cluster + 2 S-Adenosyl-L-methionine + 2 Reduced [2Fe-2S] ferredoxin + 8 H+ <=> Dihydrolipoylprotein + [Fe-S] cluster scaffold protein + 2 Hydrogen sulfide + 4 Fe2+ + 2 L-Methionine + 2 5'-Deoxyadenosine + 2 Oxidized [2Fe-2S] ferredoxin (R12424, EC 2.8.1.8). Catalysed by lipoyl synthase: lipA.

Hydroxyproline degradation, trans-4-hydroxy-L-proline => 2-oxoglutarate (module M00948, complete in this genome):
Step 1: Hydroxyproline <=> cis-4-Hydroxy-D-proline (R03296, EC 5.1.1.8). Catalysed by 4-hydroxyproline epimerase: NLX30_32310.
Step 2: cis-4-Hydroxy-D-proline <=> 1-Pyrroline-4-hydroxy-2-carboxylate. cis-4-Hydroxy-D-proline + Acceptor <=> 1-Pyrroline-4-hydroxy-2-carboxylate + Reduced acceptor (R11428, EC 1.5.99.-). Catalysed by D-hydroxyproline dehydrogenase subunit beta: NLX30_32305; D-hydroxyproline dehydrogenase subunit alpha: NLX30_32295; D-hydroxyproline dehydrogenase subunit gamma: NLX30_32300, NLX30_35595.
Step 3: 1-Pyrroline-4-hydroxy-2-carboxylate <=> 2,5-Dioxopentanoate. 1-Pyrroline-4-hydroxy-2-carboxylate + H2O <=> 2,5-Dioxopentanoate + Ammonia (R02280, EC 3.5.4.22). Catalysed by 1-pyrroline-4-hydroxy-2-carboxylate deaminase: NLX30_32315.
Step 4: 2,5-Dioxopentanoate <=> 2-Oxoglutarate. 2,5-Dioxopentanoate + NADP+ + H2O <=> 2-Oxoglutarate + NADPH + H+ (R00264, EC 1.2.1.26, 1.2.1.3). Catalysed by aldehyde dehydrogenase (NAD+): NLX30_10330, NLX30_14250, NLX30_35435, NLX30_37175, NLX30_37305, NLX30_37470; 2,5-dioxopentanoate dehydrogenase: NLX30_24520, NLX30_32325.

Guanine ribonucleotide degradation, GMP => Urate (module M00959, complete in this genome):
Step 1: GMP <=> Guanosine. GMP + H2O <=> Guanosine + Orthophosphate (R01227, EC 3.1.3.5). Catalysed by 5'/3'-nucleotidase: surE.
Step 2: Guanosine <=> Guanine. Guanosine + Orthophosphate <=> Guanine + alpha-D-Ribose 1-phosphate (R02147, EC 2.4.2.1). Catalysed by purine-nucleoside/S-methyl-5'-thioadenosine phosphorylase / adenosine deaminase: pgeF; purine/pyrimidine-nucleoside phosphorylase: NLX30_29520.
Step 3: Guanine <=> Xanthine. Guanine + H2O <=> Xanthine + Ammonia (R01676, EC 3.5.4.3). Catalysed by guanine deaminase: NLX30_04540, guaD (NLX30_05070).
Step 4: Xanthine <=> Urate. Reaction R02103 (xdhA, xdhB), as in step 1 of module M00546.

GDP-DDmanHep biosynthesis, sedoheptulose-7P => GDP-DDmanHep (module M01028, complete in this genome):
Step 1: Sedoheptulose 7-phosphate <=> D-glycero-alpha-D-manno-Heptose 7-phosphate (R09769, EC 5.3.1.28). Catalysed by D-sedoheptulose 7-phosphate isomerase: NLX30_01190, NLX30_31960.
Step 2: D-glycero-alpha-D-manno-Heptose 7-phosphate <=> D-glycero-alpha-D-manno-Heptose 1,7-bisphosphate. D-glycero-alpha-D-manno-Heptose 7-phosphate + ATP <=> D-glycero-alpha-D-manno-Heptose 1,7-bisphosphate + ADP (R09770, EC 2.7.1.168). Catalysed by D-glycero-alpha-D-manno-heptose-7-phosphate kinase: NLX30_31965.
Step 3: D-glycero-alpha-D-manno-Heptose 1,7-bisphosphate <=> D-glycero-alpha-D-manno-Heptose 1-phosphate. D-glycero-alpha-D-manno-Heptose 1,7-bisphosphate + H2O <=> D-glycero-alpha-D-manno-Heptose 1-phosphate + Orthophosphate (R09771, EC 3.1.3.83). Catalysed by D-glycero-D-manno-heptose 1,7-bisphosphate phosphatase: gmhB.
Step 4: D-glycero-alpha-D-manno-Heptose 1-phosphate <=> GDP-D-glycero-alpha-D-manno-heptose. D-glycero-alpha-D-manno-Heptose 1-phosphate + GTP <=> GDP-D-glycero-alpha-D-manno-heptose + Diphosphate (R09772, EC 2.7.7.71). Catalysed by D-glycero-alpha-D-manno-heptose 1-phosphate guanylyltransferase: NLX30_31955.

UDP-MurNAc biosynthesis, anhMurNAc => UDP-MurNAc (module M00996, complete in this genome):
Step 1: 1,6-Anhydro-N-acetyl-beta-muramate <=> N-Acetylmuramic acid 6-phosphate. ATP + 1,6-Anhydro-N-acetyl-beta-muramate + H2O <=> ADP + N-Acetylmuramic acid 6-phosphate (R12755, EC 2.7.1.170). Catalysed by anhydro-N-acetylmuramic acid kinase: NLX30_03280.
Step 2: N-Acetylmuramic acid 6-phosphate <=> N-Acetylmuramate. N-Acetylmuramic acid 6-phosphate + H2O <=> N-Acetylmuramate + Orthophosphate (R11785, EC 3.1.3.105). Catalysed by N-acetyl-D-muramate 6-phosphate phosphatase: gph (NLX30_05280).
Step 3: N-Acetylmuramate <=> N-Acetylmuramic acid alpha-1-phosphate. N-Acetylmuramate + ATP <=> N-Acetylmuramic acid alpha-1-phosphate + ADP (R11024, EC 2.7.1.221). Catalysed by N-acetylmuramate 1-kinase: NLX30_15745.
Step 4: N-Acetylmuramic acid alpha-1-phosphate <=> UDP-N-acetylmuramate. N-Acetylmuramic acid alpha-1-phosphate + UTP <=> UDP-N-acetylmuramate + Diphosphate (R11025, EC 2.7.7.99). Catalysed by N-acetyl-alpha-D-muramate 1-phosphate uridylyltransferase: NLX30_15750.

Serine biosynthesis, glycerate-3P => serine (module M00020, complete in this genome):
Step 1: 3-Phospho-D-glycerate <=> 3-Phosphonooxypyruvate. 3-Phospho-D-glycerate + NAD+ <=> 3-Phosphonooxypyruvate + NADH + H+ (R01513, EC 1.1.1.95). Catalysed by D-3-phosphoglycerate dehydrogenase / 2-oxoglutarate reductase: NLX30_17905.
Step 2: 3-Phosphonooxypyruvate <=> O-Phospho-L-serine. O-Phospho-L-serine + 2-Oxoglutarate <=> 3-Phosphonooxypyruvate + L-Glutamate (R04173, EC 2.6.1.52). Catalysed by phosphoserine aminotransferase: serC (NLX30_05305).
Step 3: O-Phospho-L-serine <=> L-Serine. O-Phospho-L-serine + H2O <=> L-Serine + Orthophosphate (R00582, EC 3.1.3.3). Catalysed by phosphoserine phosphatase: serB (NLX30_10515).

Phenylalanine biosynthesis, chorismate => phenylpyruvate => phenylalanine (module M00024, complete in this genome):
Step 1: Chorismate <=> Prephenate (R01715, EC 5.4.99.5). Catalysed by chorismate mutase: NLX30_04995; chorismate mutase / prephenate dehydratase: pheA (NLX30_05310), pheA (NLX30_26780).
Step 2: Prephenate <=> Phenylpyruvate. Prephenate <=> Phenylpyruvate + H2O + CO2 (R01373, EC 4.2.1.51, 4.2.1.91). Catalysed by cyclohexadienyl dehydratase: NLX30_00545; chorismate mutase / prephenate dehydratase: pheA.
Step 3: Phenylpyruvate <=> L-Phenylalanine. L-Phenylalanine + 2-Oxoglutarate <=> Phenylpyruvate + L-Glutamate (R00694, EC 2.6.1.57, 2.6.1.9). Catalysed by histidinol-phosphate aminotransferase: hisC, NLX30_35820; aromatic-amino-acid transaminase: NLX30_12980, NLX30_31165.

Proline biosynthesis, glutamate => proline (module M00015, complete in this genome):
Step 1: L-Glutamate <=> L-Glutamyl 5-phosphate. ATP + L-Glutamate <=> ADP + L-Glutamyl 5-phosphate (R00239, EC 2.7.2.11). Catalysed by glutamate 5-kinase: proB (NLX30_02780).
Step 2: L-Glutamyl 5-phosphate <=> L-Glutamate 5-semialdehyde. L-Glutamate 5-semialdehyde + Orthophosphate + NADP+ <=> L-Glutamyl 5-phosphate + NADPH + H+ (R03313, EC 1.2.1.41). Catalysed by glutamate-5-semialdehyde dehydrogenase: NLX30_03145.
Step 3: L-Glutamate 5-semialdehyde <=> (S)-1-Pyrroline-5-carboxylate. L-Glutamate 5-semialdehyde <=> (S)-1-Pyrroline-5-carboxylate + H2O (R03314). Non-enzymatic.
Step 4: (S)-1-Pyrroline-5-carboxylate <=> L-Proline. L-Proline + NADP+ <=> (S)-1-Pyrroline-5-carboxylate + NADPH + H+ (R01251, EC 1.5.1.2). Catalysed by pyrroline-5-carboxylate reductase: proC (NLX30_03525).
